One subsystem of AGORA2 Acinetobacter baumannii AB TG2022, a genome-scale metabolic model of Acinetobacter baumannii AB TG2022, version 2.01: 36 reactions and 46 genes.

- (S)-3-Hydroxyisobutyryl-CoA + H2O -> 3-hydroxy-2-methylpropanoate + CoA + H+ in the cytosol. 3-hydroxyisobutyryl-CoA hydrolase (EC 3.1.2.4), encoded by B772_RS0114865 or B772_RS0102075.
- 3-hydroxy-2-methylpropanoate + NAD+ -> 2-methyl-3-oxopropanoate + H+ + NADH in the cytosol. 3 hydroxyisobutyrate dehydrogenase (EC 1.1.1.31), encoded by B772_RS0114885 or (B772_RS0105115 or B772_RS0103710 or B772_RS0111940 or B772_RS0117205 or B772_RS0103065).
- 2-methyl-3-oxopropanoate + CoA + NAD+ -> CO2 + NADH + Propanoyl-CoA in the cytosol. methylmalonate-semialdehyde dehydrogenase (EC 1.2.1.27), encoded by B772_RS0104415 or B772_RS0114890 or B772_RS0105680.
- 2 isobutyryl-CoA(4-) + O2 -> 2 2-Methylprop-2-enoyl-CoA + 2 H2O in the cytosol. acyl-CoA dehydrogenase (Isobutiryl-CoA) (EC 1.3.8.1), encoded by B772_RS0103725 or B772_RS0107580 or B772_RS0103665 or B772_RS0103070 or B772_RS0114875.
- FAD + isobutyryl-CoA(4-) <-> 2-Methylprop-2-enoyl-CoA + FADH2 in the cytosol. 2-Methylpropanoyl-coa[c]:(acceptor) 2,3-oxidoreductase (EC 1.3.8.1, 1.3.8.7, 1.3.99.12), encoded by B772_RS0101815.
- (R)-2,3-Dihydroxy-3-methylbutanoate -> 3-methyl-2-oxobutanoate + H2O in the cytosol. dihydroxy-acid dehydratase (2,3-dihydroxy-3-methylbutanoate) (EC 4.2.1.9), encoded by 1221275.3.1834.peg.
- 3-Carboxy-3-hydroxy-4-methylpentanoate + CoA + H+ <-> 3-methyl-2-oxobutanoate + Acetyl-CoA + H2O in the cytosol. 3-methyl-2-oxobutanoate synthase (EC 2.3.3.13, 4.1.3.12), encoded by 1221275.3.1286.peg.
- 2-Oxoglutarate + L-valine <-> 3-methyl-2-oxobutanoate + L-glutamate in the cytosol. Valine Transaminase (EC 2.6.1.42, 2.6.1.6), encoded by 1221275.3.189_18.peg.
- 2-Oxoglutarate + L-isoleucine <-> 3-methyl-2-oxopentanoate + L-glutamate in the cytosol. Isoleucine Transaminase (EC 2.6.1.42), encoded by 1221275.3.189_18.peg.
- 3-methyl-2-oxopentanoate + CoA + NAD+ -> 2-methylbutanoyl-CoA(4-) + CO2 + NADH in the cytosol. 2-oxoisovalerate dehydrogenase (acylating; 3-methyl-2-oxopentanoate) (EC 1.2.1.25), no gene assigned.
- 2-methylbutanoyl-CoA(4-) + FAD <-> 2-methylcrotonoyl-CoA(4-) + FADH2 in the cytosol. (S)-2-methylbutanoyl-coa[c]:acceptor 2,3-oxidoreductase (EC 1.3.8.1, 1.3.8.7, 1.3.99.12), encoded by B772_RS0101815.
- 2 2-methylbutanoyl-CoA(4-) + O2 -> 2 2-methylcrotonoyl-CoA(4-) + 2 H2O in the cytosol. (S)-2-methylbutanoyl-CoA:oxygen 2,3-oxidoreductase (EC 1.3.8.1), encoded by (B772_RS0118925 or B772_RS0114565 or B772_RS0119120 or B772_RS0111370 or B772_RS0108470 or B772_RS0112245) or (B772_RS0107580 or B772_RS0103725 or B772_RS0114875 or B772_RS0103070 or B772_RS0103665).
- 2-Oxoglutarate + L-leucine <-> 4-methyl-2-oxopentanoate + L-glutamate in the cytosol. Leucine Transaminase (EC 2.6.1.42, 2.6.1.6, 2.6.1.67), encoded by 1221275.3.189_18.peg.
- 4-methyl-2-oxopentanoate + CoA + NAD+ <-> CO2 + Isovaleryl-CoA + NADH in the cytosol. 2-oxoisovalerate dehydrogenase (acylating; 4-methyl-2-oxopentaoate) (EC 1.2.1.25), no gene assigned.
- FAD + Isovaleryl-CoA <-> 3-methylbut-2-enoyl-CoA(4-) + FADH2 in the cytosol. 3-Methylbutanoyl-CoA:(acceptor) 2,3-oxidoreductase (EC 1.3.8.4), encoded by B772_RS0103800.
- 3-methylbut-2-enoyl-CoA(4-) + ATP + Bicarbonate <-> trans-3-methylglutaconyl-CoA(5-) + ADP + H+ + phosphate in the cytosol. Methylcrotonyl-CoA carboxylase (EC 6.4.1.4), encoded by B772_RS0103785 or (unknown gene and B772_RS0103795).
- Hydroxymethylglutaryl-CoA <-> trans-3-methylglutaconyl-CoA(5-) + H2O in the cytosol. (S)-3-Hydroxy-3-methylglutaryl-CoA hydro-lyase (EC 4.2.1.18), encoded by B772_RS0103790.
- D-erythro-3-Methylmalate + NAD+ -> 2-Oxobutanoate + CO2 + NADH in the cytosol. (2R,3S)-3-methylmalate:NAD+ oxidoreductase, encoded by 1221275.3.1723.peg.
- 2-Oxobutanoate + Hydroxy ethyl Thiamin diphosphate <-> (S)-2-Aceto-2-hydroxybutanoate + Thiamine diphosphate in the cytosol. (S)-2-Aceto-2-hydroxybutanoate pyruvate-lyase (carboxylating) (EC 2.2.1.6), encoded by 1221275.3.1354_6.peg or 1221275.3.1355_7.peg.
- (S)-2-Aceto-2-hydroxybutanoate <-> (R)-3-Hydroxy-3-methyl-2-oxopentanoate in the cytosol. (S)-2-Aceto-2-hydroxybutanoate isomerase (EC 1.1.1.86, 5.4.99.3), encoded by B772_RS0107155.
- (R)-2,3-Dihydroxy-3-methylpentanoate + NADP+ <-> (R)-3-Hydroxy-3-methyl-2-oxopentanoate + H+ + NADPH in the cytosol. (R)-2,3-Dihydroxy-3-methylpentanoate:NADP+ oxidoreductase (EC 1.1.1.86), encoded by B772_RS0107155.
- (S)-2-Aceto-2-hydroxybutanoate + H+ + NADPH <-> (R)-2,3-Dihydroxy-3-methylpentanoate + NADP+ in the cytosol. ketol-acid reductoisomerase (2-Acetolactate) (EC 1.1.1.86), encoded by 1221275.3.1356.peg.
- (R)-2,3-Dihydroxy-3-methylpentanoate -> 3-methyl-2-oxopentanoate + H2O in the cytosol. Dihydroxy-acid dehydratase (2,3-dihydroxy-3-methylpentanoate) (EC 4.2.1.9), encoded by 1221275.3.1834.peg.
- H+ + Pyruvate + Thiamine diphosphate -> CO2 + Hydroxy ethyl Thiamin diphosphate in the cytosol. pyruvatethiamin diphosphate acetaldehydetransferase (EC 2.2.1.6), encoded by B772_RS0104215 or (B772_RS0107150 and B772_RS0107145) or B772_RS0100295.
- (S)-2-Acetolactate + Thiamine diphosphate <-> Hydroxy ethyl Thiamin diphosphate + Pyruvate in the cytosol. 2-Acetolactate pyruvate-lyase (carboxylating) (EC 2.2.1.6), encoded by 1221275.3.1354_6.peg or 1221275.3.1355_7.peg.
- S-Acetyldihydrolipoamide + Thiamine diphosphate -> Hydroxy ethyl Thiamin diphosphate + lipoamide in the cytosol. Lipoamide synthase (EC 1.2.4.1), encoded by B772_RS0100295.
- 3-Carboxy-2-hydroxy-4-methylpentanoate + NAD+ <-> 3-Carboxy-4-methyl-2-oxopentanoate + H+ + NADH in the cytosol. 3-isopropylmalate dehydrogenase (EC 1.1.1.85), encoded by 1221275.3.1723.peg.
- 3-Carboxy-4-methyl-2-oxopentanoate + H+ -> 4-methyl-2-oxopentanoate + CO2 in the cytosol. 2-Oxo-4-methyl-3-carboxypentanoate decarboxylation (EC 1.1.1.85), no gene assigned.
- 3-Carboxy-2-hydroxy-4-methylpentanoate <-> 2-Isopropylmaleate + H2O in the cytosol. 3-isopropylmalate dehydratase (EC 4.2.1.33), encoded by 1221275.3.1725_16.peg or 1221275.3.1726_15.peg.
- 2-Isopropylmaleate + H2O <-> 3-Carboxy-3-hydroxy-4-methylpentanoate in the cytosol. 2-isopropylmalate hydratase (EC 4.2.1.33), encoded by 1221275.3.1725_16.peg or 1221275.3.1726_15.peg.
- (R)-2,3-Dihydroxy-3-methylbutanoate + NADP+ <-> (S)-2-Acetolactate + H+ + NADPH in the cytosol. ketol-acid reductoisomerase (2,3-dihydroxy-3-methylbutanoate) (EC 1.1.1.86), encoded by 1221275.3.1356.peg.
- (S)-2-Acetolactate <-> 2-Oxo-3-hydroxyisovalerate in the cytosol. (S)-2-Acetolactate isomerase (EC 5.4.99.3, 1.1.1.86), encoded by 1221275.3.1356.peg.
- (R)-2,3-Dihydroxy-3-methylbutanoate + NADP+ <-> 2-Oxo-3-hydroxyisovalerate + H+ + NADPH in the cytosol. ketol-acid reductoisomerase (2,3-dihydroxy-3-methylbutanoate) (EC 1.1.1.86), encoded by 1221275.3.1356.peg.
- 2-methylacetoacetyl-CoA(4-) + CoA -> Acetyl-CoA + Propanoyl-CoA in the cytosol. 2-Methylacetyl-CoA thiolase (EC 2.3.1.16), encoded by B772_RS0102580 or B772_RS0105120 or B772_RS0105165 or B772_RS0111945 or B772_RS0114370.
- CoA + 3-oxopropanoate + NAD+ -> Acetyl-CoA + CO2 + NADH in the cytosol. methylmalonate-semialdehyde dehydrogenase (malonic semialdehyde) (EC 1.2.1.27), encoded by B772_RS0114890 or B772_RS0105680 or B772_RS0104415.
- Acetoacetate + Succinyl-CoA -> Acetoacetyl-CoA + Succinate in the cytosol. 3-oxoacid CoA-transferase (Succinyl-CoA: acetoacetate) (EC 2.8.3.5), no gene assigned.

Subsystem: Valine, leucine, and isoleucine metabolism